Reactions with no subsystem in Saccharomyces cerevisiae S288C (part 2 of 132)
Subsystem of modelSCE_Insulin (edkerk/pcSecYeastSpecies), a genome-scale metabolic model of Saccharomyces cerevisiae S288C. It holds 21258 reactions and 874 genes.

234. isoleucine transaminase (r_0663_fwd)
   2-oxoglutarate + L-isoleucine → L-glutamate + (S)-3-methyl-2-oxopentanoate  (cytoplasm)
   Genes: BAT2 [YJR148W]

235. 3-methyl-2-oxopentanoate decarboxylase (r_0064_1)
   H+ + (S)-3-methyl-2-oxopentanoate → CO2 + 2-methylbutanal  (cytoplasm)
   Genes: THI3 [YDL080C]

236. aldehyde dehydrogenase (2-methylbutanol, NAD) (r_0166_1)
   H+ + NADH + 2-methylbutanal → NAD + 2-methylbutanol  (cytoplasm)
   Genes: ADH5 [YBR145W]

237. aldehyde dehydrogenase (2-methylbutanol, NAD) (r_0166_2)
   H+ + NADH + 2-methylbutanal → NAD + 2-methylbutanol  (cytoplasm)
   Genes: SFA1 [YDL168W]

238. aldehyde dehydrogenase (2-methylbutanol, NAD) (r_0166_3)
   H+ + NADH + 2-methylbutanal → NAD + 2-methylbutanol  (cytoplasm)
   Genes: ADH1 [YOL086C]

239. aldehyde dehydrogenase (2-methylbutanol, NADP) (r_0168_1)
   H+ + NADPH + 2-methylbutanal → NADP(+) + 2-methylbutanol  (cytoplasm)
   Genes: ADH7 [YCR105W]

240. succinate-semialdehyde dehydrogenase (NADP) (r_1023)
   H2O + NADP(+) + succinic semialdehyde → 2 H+ + NADPH + succinate  (cytoplasm)
   Genes: UGA2 [YBR006W]

241. soluble fumarate reductase (r_0455_rvs)
   FAD + succinate → fumarate + FADH2  (cytoplasm)
   Genes: FRD1 [YEL047C]

242. soluble fumarate reductase (r_0455_fwd)
   fumarate + FADH2 → FAD + succinate  (cytoplasm)
   Genes: FRD1 [YEL047C]

243. O-succinylhomoserine lyase (L-cysteine) (r_0815_1_rvs)
   H+ + L-cystathionine + succinate → L-cysteine + O-succinyl-L-homoserine  (cytoplasm)
   Genes: HSU1 [YLL058W]

244. cystathionine gamma-synthase (r_0311)
   L-cysteine + O-acetyl-L-homoserine → H+ + acetate + L-cystathionine  (cytoplasm)
   Genes: STR2 [YJR130C]

245. cystathionine b-lyase (r_0308_2)
   H2O + L-cystathionine → pyruvate + ammonium + L-homocysteine  (cytoplasm)
   Genes: STR3 [YGL184C]

246. homocysteine S-methyltransferase (r_0544_2)
   S-adenosyl-L-methionine + L-homocysteine → H+ + L-methionine + S-adenosyl-L-homocysteine  (cytoplasm)
   Genes: SAM4 [YPL273W]

247. L-methionine:oxidized-thioredoxin S-oxidoreductase (r_4202_fwd)
   H2O + L-methionine + TRX1 disulphide → TRX1 + L-Methionine S-oxide  (cytoplasm)
   Genes: YKL069W

248. hydrogen peroxide reductase (thioredoxin) (r_0550_2)
   hydrogen peroxide + TRX1 → 2 H2O + TRX1 disulphide  (cytoplasm)
   Genes: TSA2 [YDR453C] and TRX1 [YLR043C]

249. thioredoxin reductase (NADPH) (r_1038_2)
   H+ + NADPH + TRX1 disulphide → NADP(+) + TRX1  (cytoplasm)
   Genes: TRR1 [YDR353W] and TRX1 [YLR043C]

250. NADPH2:quinone oxidoreductase (r_4158_rvs)
   NADP(+) + 2 1,4-benzosemiquinone → H+ + NADPH + 2 quinone  (cytoplasm)
   Genes: ZTA1 [YBR046C]

251. NADPH2:quinone oxidoreductase (r_4158_fwd)
   H+ + NADPH + 2 quinone → NADP(+) + 2 1,4-benzosemiquinone  (cytoplasm)
   Genes: ZTA1 [YBR046C]

252. Benzil reductase ((S)-benzoin forming) IRC24 (EC 1.1.1.320) (Increased recombination centers protein 24) (r_4198_fwd)
   NADP(+) + (S)-benzoin → H+ + NADPH + benzil  (cytoplasm)
   Genes: IRC24 [YIR036C]

253. Benzil reductase ((S)-benzoin forming) IRC24 (EC 1.1.1.320) (Increased recombination centers protein 24) (r_4198_rvs)
   H+ + NADPH + benzil → NADP(+) + (S)-benzoin  (cytoplasm)
   Genes: IRC24 [YIR036C]

254. 4-Aminobutyraldehyde:NAD+ oxidoreductase (r_4292_fwd)
   H2O + NADP(+) + 4-aminobutanal → 2 H+ + NADPH + gamma-aminobutyrate  (cytoplasm)
   Genes: HFD1 [YMR110C]

255. 4-Aminobutyraldehyde:NAD+ oxidoreductase (r_4292_rvs)
   2 H+ + NADPH + gamma-aminobutyrate → H2O + NADP(+) + 4-aminobutanal  (cytoplasm)
   Genes: HFD1 [YMR110C]

256. 4-aminobutanal:NAD+ 1-oxidoreductase; 4-aminobutyraldehyde:NAD+ oxidoreductase (r_4293)
   NAD + H2O + 4-aminobutanal → 2 H+ + NADH + gamma-aminobutyrate  (cytoplasm)
   Genes: HFD1 [YMR110C]

257. Pyridoxine:NADP+ 4-oxidoreductase (r_4330_fwd)
   NADP(+) + pyridoxine → H+ + NADPH + pyridoxal  (cytoplasm)
   Genes: YPR127W

258. pyridoxal oxidase (r_0953)
   2 H2O + ammonium + 0.5 oxygen + pyridoxal → 2 hydrogen peroxide + pyridoxamine  (cytoplasm)
   Genes: PDX3 [YBR035C]

259. pyridoxamine kinase (r_2026)
   ATP + pyridoxamine → H+ + ADP + pyridoxamine 5'-phosphate  (cytoplasm)

260. pyridoxamine 5'-phosphate oxidase (r_0954)
   H2O + oxygen + pyridoxamine 5'-phosphate → ammonium + hydrogen peroxide + pyridoxal 5'-phosphate  (cytoplasm)
   Genes: PDX3 [YBR035C]

261. pyridoxine 5'-phosphate oxidase (r_0955_rvs)
   hydrogen peroxide + pyridoxal 5'-phosphate → oxygen + pyridoxine 5'-phosphate  (cytoplasm)
   Genes: PDX3 [YBR035C]

262. pyridoxine 5'-phosphate oxidase (r_0955_fwd)
   oxygen + pyridoxine 5'-phosphate → hydrogen peroxide + pyridoxal 5'-phosphate  (cytoplasm)
   Genes: PDX3 [YBR035C]

263. D-ribose 5-phosphate,D-glyceraldehyde 3-phosphate pyridoxal 5-phosphate-lyase (glutamine-hydrolyzing) (r_4211_1_rvs)
   H+ + 3 H2O + phosphate + L-glutamate + pyridoxal 5'-phosphate → L-glutamine + glyceraldehyde 3-phosphate + aldehydo-D-ribose 5-phosphate  (cytoplasm)
   Genes: SNO3 [YFL060C] Closed in the default model.

264. glyceraldehyde-3-phosphate dehydrogenase (r_0486_1_fwd)
   NAD + phosphate + glyceraldehyde 3-phosphate → H+ + NADH + 1,3-bisphospho-D-glycerate  (cytoplasm)
   Genes: TDH3 [YGR192C]

265. diphosphoglyceromutase (r_0356_fwd)
   1,3-bisphospho-D-glycerate → H+ + 2,3-bisphospho-D-glyceric acid  (cytoplasm)
   Genes: GPM1 [YKL152C]

266. diphosphoglyceromutase (r_0356_rvs)
   H+ + 2,3-bisphospho-D-glyceric acid → 1,3-bisphospho-D-glycerate  (cytoplasm)
   Genes: GPM1 [YKL152C]

267. glyceraldehyde-3-phosphate dehydrogenase (r_0486_1_rvs)
   H+ + NADH + 1,3-bisphospho-D-glycerate → NAD + phosphate + glyceraldehyde 3-phosphate  (cytoplasm)
   Genes: TDH3 [YGR192C]

268. glyceraldehyde-3-phosphate dehydrogenase (r_0486_2_fwd)
   NAD + phosphate + glyceraldehyde 3-phosphate → H+ + NADH + 1,3-bisphospho-D-glycerate  (cytoplasm)
   Genes: TDH1 [YJL052W]

269. glyceraldehyde-3-phosphate dehydrogenase (r_0486_2_rvs)
   H+ + NADH + 1,3-bisphospho-D-glycerate → NAD + phosphate + glyceraldehyde 3-phosphate  (cytoplasm)
   Genes: TDH1 [YJL052W]

270. glyceraldehyde-3-phosphate dehydrogenase (r_0486_3_fwd)
   NAD + phosphate + glyceraldehyde 3-phosphate → H+ + NADH + 1,3-bisphospho-D-glycerate  (cytoplasm)
   Genes: TDH2 [YJR009C]

271. glyceraldehyde-3-phosphate dehydrogenase (r_0486_3_rvs)
   H+ + NADH + 1,3-bisphospho-D-glycerate → NAD + phosphate + glyceraldehyde 3-phosphate  (cytoplasm)
   Genes: TDH2 [YJR009C]

272. transaldolase (r_1048_1_fwd)
   glyceraldehyde 3-phosphate + sedoheptulose 7-phosphate → D-erythrose 4-phosphate + D-fructose 6-phosphate  (cytoplasm)
   Genes: NQM1 [YGR043C]

273. 3-deoxy-D-arabino-heptulosonate 7-phosphate synthetase (r_0042_1)
   H2O + D-erythrose 4-phosphate + phosphoenolpyruvate → phosphate + 7-phospho-2-dehydro-3-deoxy-D-arabino-heptonic acid  (cytoplasm)
   Genes: ARO4 [YBR249C]

274. 3-dehydroquinate synthase (r_0040)
   7-phospho-2-dehydro-3-deoxy-D-arabino-heptonic acid → phosphate + 3-dehydroquinate  (cytoplasm)
   Genes: ARO1 [YDR127W]

275. 3-dehydroquinate dehydratase (r_0039)
   3-dehydroquinate → H2O + 3-dehydroshikimate  (cytoplasm)
   Genes: ARO1 [YDR127W]

276. shikimate dehydrogenase (r_0996)
   H+ + NADPH + 3-dehydroshikimate → NADP(+) + shikimate  (cytoplasm)
   Genes: ARO1 [YDR127W]

277. Xylitol:NADP+ 4-oxidoreductase (L-xylulose-forming) (r_4490)
   H+ + NADPH + L-xylulose ⇌ NADP(+) + xylitol  (cytoplasm)

278. 3-Oxopropanoate:NADP+ oxidoreductase (decarboxylating, CoA-acetylating) (r_4574)
   NADP(+) + CoA + 3-oxopropanoate → NADPH + acetyl-CoA + CO2  (cytoplasm)

279. alcohol acetyltransferase (isoamyl alcohol) (r_0160_2)
   acetyl-CoA + isoamylol → CoA + isoamyl acetate  (cytoplasm)
   Genes: ATF1 [YOR377W]

280. alcohol acetyltransferase (isobutyl alcohol) (r_0161_1)
   acetyl-CoA + isobutanol → CoA + isobutyl acetate  (cytoplasm)
   Genes: ATF2 [YGR177C]

281. isobutyl acetate-hydrolyzing esterase (r_0657)
   H2O + isobutyl acetate → H+ + acetate + isobutanol  (cytoplasm)
   Genes: IAH1 [YOR126C]

282. alcohol acetyltransferase (isobutyl alcohol) (r_0161_2)
   acetyl-CoA + isobutanol → CoA + isobutyl acetate  (cytoplasm)
   Genes: ATF1 [YOR377W]

283. alcohol acetyltransferase (phenylethanol alcohol) (r_0162_1)
   acetyl-CoA + 2-phenylethanol → CoA + phenethyl acetate  (cytoplasm)
   Genes: ATF2 [YGR177C]

284. alcohol acetyltransferase (phenylethanol alcohol) (r_0162_2)
   acetyl-CoA + 2-phenylethanol → CoA + phenethyl acetate  (cytoplasm)
   Genes: ATF1 [YOR377W]

285. carnitine O-acetyltransferase (r_0252_1)
   acetyl-CoA + (R)-carnitine → CoA + O-acetylcarnitine  (cytoplasm)
   Genes: YAT1 [YAR035W]

286. carnitine O-acetyltransferase (r_0252_2)
   acetyl-CoA + (R)-carnitine → CoA + O-acetylcarnitine  (cytoplasm)
   Genes: YAT2 [YER024W]

287. homoserine O-trans-acetylase (r_0549)
   acetyl-CoA + L-homoserine → CoA + O-acetyl-L-homoserine  (cytoplasm)
   Genes: MET2 [YNL277W]

288. O-acetylhomoserine (thiol)-lyase (r_0812)
   O-acetyl-L-homoserine + methanethiol → H+ + L-methionine + acetate  (cytoplasm)
   Genes: MET17 [YLR303W]

289. O-acetylhomoserine (thiol)-lyase (r_0813)
   O-acetyl-L-homoserine + hydrogen sulfide → H+ + L-homocysteine + acetate  (cytoplasm)
   Genes: MET17 [YLR303W]

290. O4-succinyl-L-homoserine:hydrogen sulfide S-(3-amino-3-carboxypropyl)transferase; O-succinyl-L-homoserine succinate-lyase (adding hydrogen sulfide) (r_4484_1_rvs)
   L-homocysteine + succinate → hydrogen sulfide + O-succinyl-L-homoserine  (cytoplasm)
   Genes: STR2 [YJR130C]

291. cysteine synthase (r_0312)
   hydrogen sulfide + O-acetyl-L-serine → H+ + acetate + L-cysteine  (cytoplasm)
   Genes: MET17 [YLR303W]

292. cysteinyl-tRNA synthetase (r_0313)
   ATP + L-cysteine + tRNA(Cys) → AMP + diphosphate + Cys-tRNA(Cys)  (cytoplasm)
   Genes: CRS1 [YNL247W]

293. r_Q0085_peptide_translation
   1042 H2O + 521 ATP + 521 GTP + 15 Ala-tRNA(Ala) + 4 Arg-tRNA(Arg) + 14 Asn-tRNA(Asn) + 4 Asp-tRNA(Asp) + Cys-tRNA(Cys) + 5 Gln-tRNA(Gln) + 4 Glu-tRNA(Glu) + 17 Gly-tRNA(Gly) + 4 His-tRNA(His) + 34 Ile-tRNA(Ile) + 46 Leu-tRNA(Leu) + 5 Lys-tRNA(Lys) + 12 Met-tRNA(Met) + 22 Phe-tRNA(Phe) + 8 Pro-tRNA(Pro) + 18 Ser-tRNA(Ser) + 18 Thr-tRNA(Thr) + 5 Trp-tRNA(Trp) + 11 Tyr-tRNA(Tyr) + 13 Val-tRNA(Val) → 1042 H+ + 1042 phosphate + 521 ADP + 521 GDP + 15 tRNA(Ala) + 4 tRNA(Arg) + 14 tRNA(Asn) + 4 tRNA(Asp) + tRNA(Cys) + 5 tRNA(Gln) + 4 tRNA(Glu) + 17 tRNA(Gly) + 4 tRNA(His) + 34 tRNA(Ile) + 46 tRNA(Leu) + 5 tRNA(Lys) + 12 tRNA(Met) + 22 tRNA(Phe) + 8 tRNA(Pro) + 18 tRNA(Ser) + 18 tRNA(Thr) + 5 tRNA(Trp) + 11 tRNA(Tyr) + 13 tRNA(Val) + Q0085_peptide  (cytoplasm)

294. arginyl-tRNA synthetase (r_0209)
   ATP + L-arginine + tRNA(Arg) → AMP + diphosphate + Arg-tRNA(Arg)  (cytoplasm)
   Genes: YDR341C

295. L-arginyl-tRNA(Arg):protein arginyltransferase (r_4239_fwd)
   Arg-tRNA(Arg) + Protein → H+ + tRNA(Arg) + L-Arginyl-protein  (cytoplasm)
   Genes: ATE1 [YGL017W]

296. L-arginyl-tRNA(Arg):protein arginyltransferase (r_4239_rvs)
   H+ + tRNA(Arg) + L-Arginyl-protein → Arg-tRNA(Arg) + Protein  (cytoplasm)
   Genes: ATE1 [YGL017W]

297. r_Q0080_peptide_translation
   198 H2O + 99 ATP + 99 GTP + 2 Arg-tRNA(Arg) + Asn-tRNA(Asn) + 3 Gln-tRNA(Gln) + Gly-tRNA(Gly) + 4 Ile-tRNA(Ile) + 12 Leu-tRNA(Leu) + Lys-tRNA(Lys) + 5 Met-tRNA(Met) + 7 Phe-tRNA(Phe) + 3 Pro-tRNA(Pro) + 3 Ser-tRNA(Ser) + 2 Thr-tRNA(Thr) + 3 Tyr-tRNA(Tyr) + 2 Val-tRNA(Val) → 198 H+ + 198 phosphate + 99 ADP + 99 GDP + 2 tRNA(Arg) + tRNA(Asn) + 3 tRNA(Gln) + tRNA(Gly) + 4 tRNA(Ile) + 12 tRNA(Leu) + tRNA(Lys) + 5 tRNA(Met) + 7 tRNA(Phe) + 3 tRNA(Pro) + 3 tRNA(Ser) + 2 tRNA(Thr) + 3 tRNA(Tyr) + 2 tRNA(Val) + Q0080_peptide  (cytoplasm)

298. Asparaginyl-tRNA synthetase (r_0212)
   ATP + L-asparagine + tRNA(Asn) → AMP + diphosphate + Asn-tRNA(Asn)  (cytoplasm)
   Genes: DED81 [YHR019C]

299. r_Q0105_peptide_translation
   1546 H2O + 773 ATP + 773 GTP + 22 Ala-tRNA(Ala) + 11 Arg-tRNA(Arg) + 20 Asn-tRNA(Asn) + 8 Asp-tRNA(Asp) + 4 Cys-tRNA(Cys) + 6 Gln-tRNA(Gln) + 5 Glu-tRNA(Glu) + 25 Gly-tRNA(Gly) + 13 His-tRNA(His) + 40 Ile-tRNA(Ile) + 43 Leu-tRNA(Leu) + 7 Lys-tRNA(Lys) + 18 Met-tRNA(Met) + 36 Phe-tRNA(Phe) + 19 Pro-tRNA(Pro) + 28 Ser-tRNA(Ser) + 16 Thr-tRNA(Thr) + 7 Trp-tRNA(Trp) + 21 Tyr-tRNA(Tyr) + 37 Val-tRNA(Val) → 1546 H+ + 1546 phosphate + 773 ADP + 773 GDP + 22 tRNA(Ala) + 11 tRNA(Arg) + 20 tRNA(Asn) + 8 tRNA(Asp) + 4 tRNA(Cys) + 6 tRNA(Gln) + 5 tRNA(Glu) + 25 tRNA(Gly) + 13 tRNA(His) + 40 tRNA(Ile) + 43 tRNA(Leu) + 7 tRNA(Lys) + 18 tRNA(Met) + 36 tRNA(Phe) + 19 tRNA(Pro) + 28 tRNA(Ser) + 16 tRNA(Thr) + 7 tRNA(Trp) + 21 tRNA(Tyr) + 37 tRNA(Val) + Q0105_peptide  (cytoplasm)

300. Aspartyl-tRNA synthetase (r_0220)
   ATP + L-aspartate + tRNA(Asp) → AMP + diphosphate + Asp-tRNA(Asp)  (cytoplasm)
   Genes: DPS1 [YLL018C]

301. r_Q0130_peptide_translation
   310 H2O + 155 ATP + 155 GTP + 10 Ala-tRNA(Ala) + Arg-tRNA(Arg) + 2 Asn-tRNA(Asn) + Asp-tRNA(Asp) + Cys-tRNA(Cys) + Gln-tRNA(Gln) + Glu-tRNA(Glu) + 10 Gly-tRNA(Gly) + 9 Ile-tRNA(Ile) + 12 Leu-tRNA(Leu) + 2 Lys-tRNA(Lys) + 4 Met-tRNA(Met) + 6 Phe-tRNA(Phe) + 2 Pro-tRNA(Pro) + 5 Ser-tRNA(Ser) + 3 Thr-tRNA(Thr) + Tyr-tRNA(Tyr) + 6 Val-tRNA(Val) → 310 H+ + 310 phosphate + 155 ADP + 155 GDP + 10 tRNA(Ala) + tRNA(Arg) + 2 tRNA(Asn) + tRNA(Asp) + tRNA(Cys) + tRNA(Gln) + tRNA(Glu) + 10 tRNA(Gly) + 9 tRNA(Ile) + 12 tRNA(Leu) + 2 tRNA(Lys) + 4 tRNA(Met) + 6 tRNA(Phe) + 2 tRNA(Pro) + 5 tRNA(Ser) + 3 tRNA(Thr) + tRNA(Tyr) + 6 tRNA(Val) + Q0130_peptide  (cytoplasm)

302. glutaminyl-tRNA synthetase (r_0478)
   L-glutamine + ATP + tRNA(Gln) → AMP + diphosphate + Gln-tRNA(Gln)  (cytoplasm)
   Genes: GLN4 [YOR168W]

303. r_Q0250_peptide_translation
   1010 H2O + 505 ATP + 505 GTP + 15 Ala-tRNA(Ala) + 5 Arg-tRNA(Arg) + 8 Asn-tRNA(Asn) + 14 Asp-tRNA(Asp) + 4 Cys-tRNA(Cys) + 9 Gln-tRNA(Gln) + 16 Glu-tRNA(Glu) + 12 Gly-tRNA(Gly) + 5 His-tRNA(His) + 26 Ile-tRNA(Ile) + 29 Leu-tRNA(Leu) + 8 Lys-tRNA(Lys) + 9 Met-tRNA(Met) + 12 Phe-tRNA(Phe) + 13 Pro-tRNA(Pro) + 13 Ser-tRNA(Ser) + 16 Thr-tRNA(Thr) + 5 Trp-tRNA(Trp) + 14 Tyr-tRNA(Tyr) + 19 Val-tRNA(Val) → 1010 H+ + 1010 phosphate + 505 ADP + 505 GDP + 15 tRNA(Ala) + 5 tRNA(Arg) + 8 tRNA(Asn) + 14 tRNA(Asp) + 4 tRNA(Cys) + 9 tRNA(Gln) + 16 tRNA(Glu) + 12 tRNA(Gly) + 5 tRNA(His) + 26 tRNA(Ile) + 29 tRNA(Leu) + 8 tRNA(Lys) + 9 tRNA(Met) + 12 tRNA(Phe) + 13 tRNA(Pro) + 13 tRNA(Ser) + 16 tRNA(Thr) + 5 tRNA(Trp) + 14 tRNA(Tyr) + 19 tRNA(Val) + Q0250_peptide  (cytoplasm)

304. glutamyl-tRNA synthetase (r_0479)
   L-glutamate + ATP + tRNA(Glu) → AMP + diphosphate + Glu-tRNA(Glu)  (cytoplasm)
   Genes: GUS1 [YGL245W]

305. r_Q0275_peptide_translation
   1082 H2O + 541 ATP + 541 GTP + 22 Ala-tRNA(Ala) + 7 Arg-tRNA(Arg) + 9 Asn-tRNA(Asn) + 5 Asp-tRNA(Asp) + 2 Cys-tRNA(Cys) + 4 Gln-tRNA(Gln) + 7 Glu-tRNA(Glu) + 19 Gly-tRNA(Gly) + 15 His-tRNA(His) + 18 Ile-tRNA(Ile) + 36 Leu-tRNA(Leu) + 2 Lys-tRNA(Lys) + 14 Met-tRNA(Met) + 16 Phe-tRNA(Phe) + 9 Pro-tRNA(Pro) + 16 Ser-tRNA(Ser) + 20 Thr-tRNA(Thr) + 9 Trp-tRNA(Trp) + 15 Tyr-tRNA(Tyr) + 25 Val-tRNA(Val) → 1082 H+ + 1082 phosphate + 541 ADP + 541 GDP + 22 tRNA(Ala) + 7 tRNA(Arg) + 9 tRNA(Asn) + 5 tRNA(Asp) + 2 tRNA(Cys) + 4 tRNA(Gln) + 7 tRNA(Glu) + 19 tRNA(Gly) + 15 tRNA(His) + 18 tRNA(Ile) + 36 tRNA(Leu) + 2 tRNA(Lys) + 14 tRNA(Met) + 16 tRNA(Phe) + 9 tRNA(Pro) + 16 tRNA(Ser) + 20 tRNA(Thr) + 9 tRNA(Trp) + 15 tRNA(Tyr) + 25 tRNA(Val) + Q0275_peptide  (cytoplasm)

306. glycyl-tRNA synthetase (r_0512_1)
   ATP + L-glycine + tRNA(Gly) → AMP + diphosphate + Gly-tRNA(Gly)  (cytoplasm)
   Genes: GRS1 [YBR121C]

307. r_YAL012W_peptide_translation
   1582 H2O + 791 ATP + 791 GTP + 41 Ala-tRNA(Ala) + 13 Arg-tRNA(Arg) + 22 Asn-tRNA(Asn) + 21 Asp-tRNA(Asp) + 15 Gln-tRNA(Gln) + 21 Glu-tRNA(Glu) + 28 Gly-tRNA(Gly) + 14 His-tRNA(His) + 24 Ile-tRNA(Ile) + 40 Leu-tRNA(Leu) + 22 Lys-tRNA(Lys) + 4 Met-tRNA(Met) + 14 Phe-tRNA(Phe) + 17 Pro-tRNA(Pro) + 29 Ser-tRNA(Ser) + 28 Thr-tRNA(Thr) + 2 Trp-tRNA(Trp) + 10 Tyr-tRNA(Tyr) + 30 Val-tRNA(Val) → 1582 H+ + 1582 phosphate + 791 ADP + 791 GDP + 41 tRNA(Ala) + 13 tRNA(Arg) + 22 tRNA(Asn) + 21 tRNA(Asp) + 15 tRNA(Gln) + 21 tRNA(Glu) + 28 tRNA(Gly) + 14 tRNA(His) + 24 tRNA(Ile) + 40 tRNA(Leu) + 22 tRNA(Lys) + 4 tRNA(Met) + 14 tRNA(Phe) + 17 tRNA(Pro) + 29 tRNA(Ser) + 28 tRNA(Thr) + 2 tRNA(Trp) + 10 tRNA(Tyr) + 30 tRNA(Val) + YAL012W_peptide  (cytoplasm)

308. YAL012W folding into c (YAL012W_folding_c)
   YAL012W_peptide → YAL012W_folding  (cytoplasm)

309. r_0310_complex_formation
   4 YAL012W_folding → r_0310_complex  (cytoplasm)

310. r_0815_3_fwd_complex_formation
   4 YAL012W_folding → r_0815_3_fwd_complex  (cytoplasm)

311. r_0815_3_rvs_complex_formation
   4 YAL012W_folding → r_0815_3_rvs_complex  (cytoplasm)

312. YAL012W Misfolding (YAL012W_misfold_c)
   YAL012W_folding → YAL012W_misfolding  (cytoplasm)

313. YAL012W Misfolding (YAL012W_degradation_misfolding_c)
   YAL012W_misfolding → YAL012W_subunit  (cytoplasm)

314. r_YAL012W_subunit_degradation
   512 H2O + 512 ATP + YAL012W_subunit → 512 H+ + 512 phosphate + 21 L-glutamate + 4 L-methionine + 41 L-alanine + 15 L-glutamine + 512 ADP + 21 L-aspartate + 28 L-glycine + 13 L-arginine + 22 L-asparagine + 29 L-serine + 14 L-histidine + 24 L-isoleucine + 17 L-proline + 28 L-threonine + 2 L-tryptophan + 10 L-tyrosine + 40 L-leucine + 22 L-lysine + 14 L-phenylalanine + 30 L-valine  (cytoplasm)

315. 8-amino-7-oxononanoate synthase (r_0094)
   L-alanine + pimeloyl-CoA → 4 H+ + CoA + CO2 + 8-amino-7-oxononanoate  (cytoplasm)

316. g-glutamyltransferase (r_0457)
   L-alanine + glutathione → L-cysteinylglycine + L-gamma-glutamyl-L-alanine  (cytoplasm)
   Genes: ECM38 [YLR299W]

317. L-cysteinylglycine dipeptidase (r_4214_fwd)
   H2O + L-cysteinylglycine → L-glycine + L-cysteine  (cytoplasm)
   Genes: DUG1 [YFR044C]

318. gamma-glutamylcysteine synthetase (r_0460)
   L-glutamate + ATP + L-cysteine → H+ + phosphate + ADP + L-gamma-glutamyl-L-cysteine  (cytoplasm)
   Genes: GSH1 [YJL101C]

319. O-succinylhomoserine lyase (L-cysteine) (r_0815_1_fwd)
   L-cysteine + O-succinyl-L-homoserine → H+ + L-cystathionine + succinate  (cytoplasm)
   Genes: HSU1 [YLL058W]

320. cystathionine g-lyase (r_0310)
   H2O + L-cystathionine → ammonium + 2-oxobutanoate + L-cysteine  (cytoplasm)
   Genes: CYS3 [YAL012W]

321. O-Succinyl-L-homoserine succinate-lyase (deaminating; 2-oxobutanoate-forming) (r_4274_1_rvs)
   H+ + ammonium + 2-oxobutanoate + succinate → H2O + O-succinyl-L-homoserine  (cytoplasm)
   Genes: HSU1 [YLL058W]

322. O-succinylhomoserine lyase (L-cysteine) (r_0815_2_fwd)
   L-cysteine + O-succinyl-L-homoserine → H+ + L-cystathionine + succinate  (cytoplasm)
   Genes: YML082W

323. O-succinylhomoserine lyase (L-cysteine) (r_0815_2_rvs)
   H+ + L-cystathionine + succinate → L-cysteine + O-succinyl-L-homoserine  (cytoplasm)
   Genes: YML082W

324. O-succinylhomoserine lyase (L-cysteine) (r_0815_3_fwd)
   L-cysteine + O-succinyl-L-homoserine → H+ + L-cystathionine + succinate  (cytoplasm)
   Genes: CYS3 [YAL012W]

325. O-succinylhomoserine lyase (L-cysteine) (r_0815_3_rvs)
   H+ + L-cystathionine + succinate → L-cysteine + O-succinyl-L-homoserine  (cytoplasm)
   Genes: CYS3 [YAL012W]

326. thiazole phosphate synthesis (ribose 5-phosphate) (r_2070)
   H+ + L-glycine + L-cysteine + O-acetyl-L-homoserine + ribose-5-phosphate → pyruvate + 3 H2O + ammonium + CO2 + gamma-aminobutyrate + acetate + 4-methyl-5-(2-phosphonooxyethyl)thiazole  (cytoplasm)

327. thiamine-phosphate diphosphorylase (r_1036)
   H+ + 4-methyl-5-(2-phosphonooxyethyl)thiazole + 4-amino-2-methyl-5-diphosphomethylpyrimidine → diphosphate + TMP  (cytoplasm)
   Genes: THI6 [YPL214C]

328. thiamin phosphatase (r_2064)
   H2O + TMP → phosphate + thiamine  (cytoplasm)
   Genes: DIA3 [YDL024C]

329. thiamine diphosphokinase (r_1034)
   ATP + thiamine → H+ + AMP + TDP  (cytoplasm)
   Genes: THI80 [YOR143C]

330. thiamine-diphosphate kinase (r_1035)
   ATP + TDP → ADP + thiamine(1+) triphosphate(4-)  (cytoplasm)
   Genes: THI80 [YOR143C]

331. cofactor pseudoreaction (r_4598)
   0.00265 NAD + 0.00015 NADH + 0.00057 NADP(+) + 0.0027 NADPH + 0.00019 CoA + 6.34e-05 THF + 1e-05 FAD + 0.00099 riboflavin + 1.2e-06 TDP + 1e-06 heme a → cofactor  (cytoplasm)

332. thiaminase (r_2065)
   H2O + thiamine → H+ + 5-(2-hydroxyethyl)-4-methylthiazole + 4-amino-5-hydroxymethyl-2-methylpyrimidine  (cytoplasm)

333. hydroxymethylpyrimidine kinase (ATP) (r_0561_1)
   ATP + 4-amino-5-hydroxymethyl-2-methylpyrimidine → H+ + ADP + 4-amino-2-methyl-5-phosphomethylpyrimidine  (cytoplasm)
   Genes: THI20 [YOL055C]

334. phosphomethylpyrimidine kinase (r_0903_1)
   ATP + 4-amino-2-methyl-5-phosphomethylpyrimidine → ADP + 4-amino-2-methyl-5-diphosphomethylpyrimidine  (cytoplasm)
   Genes: THI20 [YOL055C]

335. phosphomethylpyrimidine kinase (r_0903_2)
   ATP + 4-amino-2-methyl-5-phosphomethylpyrimidine → ADP + 4-amino-2-methyl-5-diphosphomethylpyrimidine  (cytoplasm)
   Genes: THI21 [YPL258C]

336. phosphomethylpyrimidine kinase (r_0903_3)
   ATP + 4-amino-2-methyl-5-phosphomethylpyrimidine → ADP + 4-amino-2-methyl-5-diphosphomethylpyrimidine  (cytoplasm)
   Genes: THI22 [YPR121W]

337. hydroxymethylpyrimidine kinase (ATP) (r_0561_2)
   ATP + 4-amino-5-hydroxymethyl-2-methylpyrimidine → H+ + ADP + 4-amino-2-methyl-5-phosphomethylpyrimidine  (cytoplasm)
   Genes: THI21 [YPL258C]

338. hydroxymethylpyrimidine kinase (ATP) (r_0561_3)
   ATP + 4-amino-5-hydroxymethyl-2-methylpyrimidine → H+ + ADP + 4-amino-2-methyl-5-phosphomethylpyrimidine  (cytoplasm)
   Genes: THI22 [YPR121W]

339. hydroxyethylthiazole kinase (r_0556)
   ATP + 5-(2-hydroxyethyl)-4-methylthiazole → H+ + ADP + 4-methyl-5-(2-phosphonooxyethyl)thiazole  (cytoplasm)
   Genes: THI6 [YPL214C]

340. thiamine-phosphate kinase (r_2069)
   ATP + TMP → ADP + TDP  (cytoplasm)

341. pyruvate carboxylase (r_0958_1)
   pyruvate + ATP + bicarbonate → H+ + phosphate + ADP + oxaloacetate  (cytoplasm)
   Genes: PYC2 [YBR218C]

342. malate dehydrogenase, cytoplasmic (r_0714_rvs)
   H+ + NADH + oxaloacetate → NAD + (S)-malate  (cytoplasm)
   Genes: MDH2 [YOL126C]

343. malate dehydrogenase, cytoplasmic (r_0714_fwd)
   NAD + (S)-malate → H+ + NADH + oxaloacetate  (cytoplasm)
   Genes: MDH2 [YOL126C]

344. phosphoenolpyruvate carboxykinase (r_0884)
   ATP + oxaloacetate → CO2 + phosphoenolpyruvate + ADP  (cytoplasm)
   Genes: PCK1 [YKR097W]

345. 3-deoxy-D-arabino-heptulosonate 7-phosphate synthetase (r_0042_2)
   H2O + D-erythrose 4-phosphate + phosphoenolpyruvate → phosphate + 7-phospho-2-dehydro-3-deoxy-D-arabino-heptonic acid  (cytoplasm)
   Genes: ARO3 [YDR035W]

346. 3-phosphoshikimate 1-carboxyvinyltransferase (r_0065)
   phosphoenolpyruvate + 3-phosphoshikimic acid → phosphate + 5-O-(1-carboxyvinyl)-3-phosphoshikimic acid  (cytoplasm)
   Genes: ARO1 [YDR127W]

347. chorismate synthase (r_0279)
   5-O-(1-carboxyvinyl)-3-phosphoshikimic acid → phosphate + chorismate  (cytoplasm)
   Genes: ARO2 [YGL148W]

348. 4-amino-4-deoxychorismate synthase (r_0066)
   chorismate + L-glutamine → L-glutamate + 4-amino-4-deoxychorismate  (cytoplasm)
   Genes: ABZ1 [YNR033W]

349. 4-aminobenzoate synthase (r_0067)
   4-amino-4-deoxychorismate → pyruvate + H+ + 4-aminobenzoate  (cytoplasm)
   Genes: ABZ2 [YMR289W]

350. pyruvate carboxylase (r_0958_2)
   pyruvate + ATP + bicarbonate → H+ + phosphate + ADP + oxaloacetate  (cytoplasm)
   Genes: PYC1 [YGL062W]

351. oxaloacetate carboxy-lyase (pyruvate-forming) (r_4185)
   H+ + oxaloacetate → pyruvate + CO2  (cytoplasm)
   Genes: YER010C

352. pyruvate decarboxylase (r_0959_1)
   pyruvate + H+ → CO2 + acetaldehyde  (cytoplasm)
   Genes: PDC6 [YGR087C]

353. alcohol dehydrogenase, (acetaldehyde to ethanol) (r_2115_2)
   H+ + NADH + acetaldehyde → NAD + ethanol  (cytoplasm)
   Genes: ADH1 [YOL086C]

354. alcohol dehydrogenase (ethanol to acetaldehyde) (r_0163)
   NAD + ethanol → H+ + NADH + acetaldehyde  (cytoplasm)
   Genes: ADH2 [YMR303C]

355. acetaldehyde dehydrogenase (r_2116_1)
   NAD + H2O + acetaldehyde → H+ + NADH + acetate  (cytoplasm)
   Genes: HFD1 [YMR110C]

356. acetaldehyde dehydrogenase (r_2116_2)
   NAD + H2O + acetaldehyde → H+ + NADH + acetate  (cytoplasm)
   Genes: ALD2 [YMR170C]

357. acetaldehyde dehydrogenase (r_2116_3)
   NAD + H2O + acetaldehyde → H+ + NADH + acetate  (cytoplasm)
   Genes: ALD5 [YER073W]

358. acetaldehyde dehydrogenase (r_2116_4)
   NAD + H2O + acetaldehyde → H+ + NADH + acetate  (cytoplasm)
   Genes: ALD4 [YOR374W]

359. ethylnitronate:oxygen 2-oxidoreductase (nitrite-forming) (r_4273_rvs)
   2 H+ + H2O + acetaldehyde + FMN + Nitrite → oxygen + FMNH2 + Ethylnitronate  (cytoplasm)
   Genes: YJR149W

360. FMNH2-dependent alkanesulfonate monooxygenase (r_4432)
   oxygen + FMNH2 + 2-hydroxyethane-1-sulfonate → H+ + H2O + FMN + sulphite + glycolaldehyde  (cytoplasm)

361. fumarate reductase (FMN) (r_1000_rvs)
   FMN + succinate → fumarate + FMNH2  (cytoplasm)
   Genes: FRD1 [YEL047C]

362. riboflavin-5-phosphate phosphohydrolase (r_4216_fwd)
   H2O + FMN → phosphate + riboflavin  (cytoplasm)
   Genes: DIA3 [YDL024C]

363. riboflavin-5-phosphate phosphohydrolase (r_4216_rvs)
   phosphate + riboflavin → H2O + FMN  (cytoplasm)
   Genes: DIA3 [YDL024C] Closed in the default model.

364. sulfite reductase (NADPH2) (r_1027)
   5 H+ + 3 NADPH + sulphite → 3 H2O + 3 NADP(+) + hydrogen sulfide  (cytoplasm)
   Genes: MET10 [YFR030W] and MET5 [YJR137C]

365. Hydrogen sulfide oxidation (r_4481)
   2 oxygen + hydrogen sulfide → H+ + sulphate  (cytoplasm)

366. sulfate adenylyltransferase (r_1025)
   H+ + ATP + sulphate → diphosphate + 5'-adenylyl sulfate  (cytoplasm)
   Genes: MET3 [YJR010W]

367. adenylyl-sulfate kinase (r_0154)
   ATP + 5'-adenylyl sulfate → H+ + ADP + 3'-phospho-5'-adenylyl sulfate  (cytoplasm)
   Genes: MET14 [YKL001C]

368. phosphoadenylyl-sulfate reductase (thioredoxin) (r_0883_1)
   3'-phospho-5'-adenylyl sulfate + TRX1 → 2 H+ + adenosine 3',5'-bismonophosphate + TRX1 disulphide + sulphite  (cytoplasm)
   Genes: TRX2 [YGR209C] and MET16 [YPR167C]

369. 3',5'-bisphosphate nucleotidase (r_0032)
   H2O + adenosine 3',5'-bismonophosphate → phosphate + AMP  (cytoplasm)
   Genes: MET22 [YOL064C]

370. thioredoxin reductase (NADPH) (r_1038_3)
   H+ + NADPH + TRX1 disulphide → NADP(+) + TRX1  (cytoplasm)
   Genes: TRR1 [YDR353W]

371. (R)-2,3-Dihydroxy-3-methylbutanoate:NADP+ oxidoreductase (isomerizing) (r_4576)
   NADP(+) + (R)-2,3-dihydroxy-3-methylbutanoate ⇌ H+ + NADPH + 3-hydroxy-3-methyl-2-oxobutanoate  (cytoplasm)

372. (R)-2,3-dihydroxy-3-methylbutanoate:NADP+ oxidoreductase (isomerizing) (r_4580)
   NADP(+) + (R)-2,3-dihydroxy-3-methylbutanoate ⇌ H+ + NADPH + (2S)-2-acetolactate  (cytoplasm)

373. phosphoadenylyl-sulfate reductase (thioredoxin) (r_0883_2)
   3'-phospho-5'-adenylyl sulfate + TRX1 → 2 H+ + adenosine 3',5'-bismonophosphate + TRX1 disulphide + sulphite  (cytoplasm)
   Genes: TRX1 [YLR043C] and MET16 [YPR167C]

374. ribonucleoside-triphosphate reductase (ATP) (r_0970)
   ATP + TRX1 → H2O + dATP + TRX1 disulphide  (cytoplasm)
   Genes: TRX2 [YGR209C]

375. ribonucleoside-triphosphate reductase (CTP) (r_0971)
   CTP + TRX1 → H2O + dCTP + TRX1 disulphide  (cytoplasm)
   Genes: TRX2 [YGR209C]

376. dCTP deaminase (r_0327)
   H+ + H2O + dCTP → ammonium + dUTP  (cytoplasm)
   Genes: DCD1 [YHR144C]

377. dUTP diphosphatase (r_0364_1)
   H2O + dUTP → H+ + diphosphate + dUMP  (cytoplasm)
   Genes: HAM1 [YJR069C]

378. dCMP deaminase (r_0326_rvs)
   ammonium + dUMP → H+ + H2O + dCMP  (cytoplasm)
   Genes: DCD1 [YHR144C]

379. dCMP deaminase (r_0326_fwd)
   H+ + H2O + dCMP → ammonium + dUMP  (cytoplasm)
   Genes: DCD1 [YHR144C]

380. thymidylate synthase (r_1045)
   5,10-methylenetetrahydrofolate + dUMP → dihydrofolic acid + dTMP  (cytoplasm)
   Genes: CDC21 [YOR074C]

381. dTMP kinase (r_0363)
   ATP + dTMP → ADP + dTDP  (cytoplasm)
   Genes: CDC8 [YJR057W]

382. nucleoside diphosphate kinase (r_0799)
   ATP + dTDP → ADP + dTTP  (cytoplasm)
   Genes: YNK1 [YKL067W]

383. dTTP diphosphohydrolase (r_4268)
   H2O + dTTP → H+ + diphosphate + dTMP  (cytoplasm)
   Genes: HAM1 [YJR069C]

384. 5'-nucleotidase (dTMP) (r_1617)
   H2O + dTMP → phosphate + thymidine  (cytoplasm)

385. thymidine kinase (ATP:thymidine) (r_2074)
   ATP + thymidine → H+ + ADP + dTMP  (cytoplasm)

386. uridylate kinase (dUMP) (r_1079)
   ATP + dUMP → ADP + dUDP  (cytoplasm)
   Genes: URA6 [YKL024C]

387. nucleoside diphosphate kinase (r_0803_fwd)
   ATP + dUDP → ADP + dUTP  (cytoplasm)
   Genes: YNK1 [YKL067W]

388. dUTP diphosphatase (r_0364_2)
   H2O + dUTP → H+ + diphosphate + dUMP  (cytoplasm)
   Genes: DUT1 [YBR252W]

389. 5'-nucleotidase (dUMP) (r_1618)
   H2O + dUMP → phosphate + 2'-deoxyuridine  (cytoplasm)

390. deoxyuridine kinase (ATP:deoxyuridine) (r_1734)
   ATP + 2'-deoxyuridine → H+ + ADP + dUMP  (cytoplasm)

391. nucleoside diphosphate kinase (r_0803_rvs)
   ADP + dUTP → ATP + dUDP  (cytoplasm)
   Genes: YNK1 [YKL067W]

392. 5'-nucleotidase (dCMP) (r_1615)
   H2O + dCMP → phosphate + deoxycytidine  (cytoplasm)

393. deoxycytidine deaminase (r_0329)
   H+ + H2O + deoxycytidine → ammonium + 2'-deoxyuridine  (cytoplasm)
   Genes: CDD1 [YLR245C]

394. cytidylate kinase (dCMP) (r_1704)
   ATP + dCMP ⇌ ADP + dCDP  (cytoplasm)

395. nucleoside diphosphate kinase (r_0797)
   ATP + dCDP → ADP + dCTP  (cytoplasm)
   Genes: YNK1 [YKL067W]

396. ribonucleoside-triphosphate reductase (GTP) (r_0972)
   GTP + TRX1 → H2O + TRX1 disulphide + dGTP  (cytoplasm)
   Genes: TRX2 [YGR209C]

397. nucleoside-triphosphatase (dGTP) (r_1975)
   H2O + dGTP → H+ + phosphate + dGDP  (cytoplasm)

398. deoxyguanylate kinase (dGMP:ATP) (r_0330_rvs)
   ADP + dGDP → ATP + dGMP  (cytoplasm)
   Genes: GUK1 [YDR454C]

399. deoxyguanylate kinase (dGMP:ATP) (r_0330_fwd)
   ATP + dGMP → ADP + dGDP  (cytoplasm)
   Genes: GUK1 [YDR454C]

400. nucleoside diphosphate kinase (r_0798)
   ATP + dGDP → ADP + dGTP  (cytoplasm)
   Genes: YNK1 [YKL067W]

401. 2'-Deoxyguanosine 5'-triphosphate diphosphohydrolase (r_4267)
   H2O + dGTP → H+ + diphosphate + dGMP  (cytoplasm)
   Genes: HAM1 [YJR069C]

402. 5'-nucleotidase (dGMP) (r_1616)
   H2O + dGMP → phosphate + 2'-deoxyguanosine  (cytoplasm)

403. nucleoside-diphosphatase (dGDP) (r_1974)
   H2O + dGDP → H+ + phosphate + dGMP  (cytoplasm)

404. ribonucleoside-triphosphate reductase (UTP) (r_0973)
   UTP + TRX1 → H2O + dUTP + TRX1 disulphide  (cytoplasm)
   Genes: TRX2 [YGR209C]

405. ribonucleotide reductase (r_0974_1)
   ADP + TRX1 → H2O + dADP + TRX1 disulphide  (cytoplasm)
   Genes: RNR1 [YER070W]

406. ribonucleotide reductase (r_0974_2)
   ADP + TRX1 → H2O + dADP + TRX1 disulphide  (cytoplasm)
   Genes: RNR4 [YGR180C]

407. ribonucleotide reductase (r_0974_3)
   ADP + TRX1 → H2O + dADP + TRX1 disulphide  (cytoplasm)
   Genes: RNR3 [YIL066C]

408. ribonucleotide reductase (r_0974_4)
   ADP + TRX1 → H2O + dADP + TRX1 disulphide  (cytoplasm)
   Genes: RNR2 [YJL026W]

409. ribonucleotide reductase (r_0976_1)
   CDP + TRX1 → H2O + TRX1 disulphide + dCDP  (cytoplasm)
   Genes: RNR1 [YER070W]

410. ribonucleotide reductase (r_0976_2)
   CDP + TRX1 → H2O + TRX1 disulphide + dCDP  (cytoplasm)
   Genes: RNR4 [YGR180C]

411. ribonucleotide reductase (r_0976_3)
   CDP + TRX1 → H2O + TRX1 disulphide + dCDP  (cytoplasm)
   Genes: RNR3 [YIL066C]

412. ribonucleotide reductase (r_0976_4)
   CDP + TRX1 → H2O + TRX1 disulphide + dCDP  (cytoplasm)
   Genes: RNR2 [YJL026W]

413. ribonucleotide reductase (r_0978_1)
   GDP + TRX1 → H2O + dGDP + TRX1 disulphide  (cytoplasm)
   Genes: RNR1 [YER070W]

414. ribonucleotide reductase (r_0978_2)
   GDP + TRX1 → H2O + dGDP + TRX1 disulphide  (cytoplasm)
   Genes: RNR4 [YGR180C]

415. ribonucleotide reductase (r_0978_3)
   GDP + TRX1 → H2O + dGDP + TRX1 disulphide  (cytoplasm)
   Genes: RNR3 [YIL066C]

416. ribonucleotide reductase (r_0978_4)
   GDP + TRX1 → H2O + dGDP + TRX1 disulphide  (cytoplasm)
   Genes: RNR2 [YJL026W]

417. L-methionine:thioredoxin-disulfide S-oxidoreductase (r_4186_rvs)
   TRX1 + L-methionine (S)-S-oxide → H2O + L-methionine + TRX1 disulphide  (cytoplasm)
   Genes: MXR1 [YER042W]

418. L-methionine:oxidized-thioredoxin S-oxidoreductase (r_4202_rvs)
   TRX1 + L-Methionine S-oxide → H2O + L-methionine + TRX1 disulphide  (cytoplasm)
   Genes: YKL069W

419. sulfate adenylyltransferase (ADP) (r_1026)
   H+ + ADP + sulphate → phosphate + 5'-adenylyl sulfate  (cytoplasm)
   Genes: APA1 [YCL050C]

420. ion pseudoreaction (r_4599)
   3.04e-05 iron(2+) + 0.02 sulphate + 0.00363 potassium + 0.00397 sodium + 0.00129 chloride + 0.00273 Mn(2+) + 0.000748 Zn(2+) + 0.000217 Ca(2+) + 0.00124254 Mg(2+) + 0.000659 Cu2(+) → ion  (cytoplasm)

421. O4-succinyl-L-homoserine:hydrogen sulfide S-(3-amino-3-carboxypropyl)transferase; O-succinyl-L-homoserine succinate-lyase (adding hydrogen sulfide) (r_4484_1_fwd)
   hydrogen sulfide + O-succinyl-L-homoserine → L-homocysteine + succinate  (cytoplasm)
   Genes: STR2 [YJR130C]

422. O4-succinyl-L-homoserine:hydrogen sulfide S-(3-amino-3-carboxypropyl)transferase; O-succinyl-L-homoserine succinate-lyase (adding hydrogen sulfide) (r_4484_2_rvs)
   L-homocysteine + succinate → hydrogen sulfide + O-succinyl-L-homoserine  (cytoplasm)
   Genes: HSU1 [YLL058W]

423. O4-succinyl-L-homoserine:hydrogen sulfide S-(3-amino-3-carboxypropyl)transferase; O-succinyl-L-homoserine succinate-lyase (adding hydrogen sulfide) (r_4484_2_fwd)
   hydrogen sulfide + O-succinyl-L-homoserine → L-homocysteine + succinate  (cytoplasm)
   Genes: HSU1 [YLL058W]

424. O4-succinyl-L-homoserine:hydrogen sulfide S-(3-amino-3-carboxypropyl)transferase; O-succinyl-L-homoserine succinate-lyase (adding hydrogen sulfide) (r_4484_3_rvs)
   L-homocysteine + succinate → hydrogen sulfide + O-succinyl-L-homoserine  (cytoplasm)
   Genes: YML082W

425. O4-succinyl-L-homoserine:hydrogen sulfide S-(3-amino-3-carboxypropyl)transferase; O-succinyl-L-homoserine succinate-lyase (adding hydrogen sulfide) (r_4484_3_fwd)
   hydrogen sulfide + O-succinyl-L-homoserine → L-homocysteine + succinate  (cytoplasm)
   Genes: YML082W

426. O-Succinyl-L-homoserine succinate-lyase (deaminating; 2-oxobutanoate-forming) (r_4274_2_rvs)
   H+ + ammonium + 2-oxobutanoate + succinate → H2O + O-succinyl-L-homoserine  (cytoplasm)
   Genes: YML082W

427. O-Succinyl-L-homoserine succinate-lyase (deaminating; 2-oxobutanoate-forming) (r_4274_1_fwd)
   H2O + O-succinyl-L-homoserine → H+ + ammonium + 2-oxobutanoate + succinate  (cytoplasm)
   Genes: HSU1 [YLL058W]

428. 2-aminobutanoate:2-oxoglutarate aminotransferase (r_4355)
   L-glutamate + 2-oxobutanoate ⇌ 2-oxoglutarate + 2-aminobutanoate  (cytoplasm)

429. L-erythro-4-hydroxyglutamate:2-oxoglutarate aminotransferase (r_0681)
   2-oxoglutarate + erythro-4-hydroxy-L-glutamic acid → L-glutamate + 4-hydroxy-2-oxoglutarate  (cytoplasm)
   Genes: AAT2 [YLR027C]

430. glutamate 5-kinase (r_0468)
   L-glutamate + ATP → ADP + L-gamma-glutamyl phosphate  (cytoplasm)
   Genes: PRO1 [YDR300C]

431. glutamate-5-semialdehyde dehydrogenase (r_0473)
   H+ + NADPH + L-gamma-glutamyl phosphate → phosphate + NADP(+) + L-glutamic 5-semialdehyde  (cytoplasm)
   Genes: PRO2 [YOR323C]

432. L-glutamate 5-semialdehyde dehydratase (r_1887)
   L-glutamic 5-semialdehyde ⇌ H+ + H2O + 1-pyrroline-5-carboxylate  (cytoplasm)

433. pyrroline-5-carboxylate reductase (r_0957)
   2 H+ + NADPH + 1-pyrroline-5-carboxylate → NADP(+) + L-proline  (cytoplasm)
   Genes: PRO3 [YER023W]

434. prolyl-tRNA synthetase (r_0941)
   ATP + L-proline + tRNA(Pro) → H+ + AMP + diphosphate + Pro-tRNA(Pro)  (cytoplasm)
   Genes: YHR020W

435. r_YAL022C_peptide_translation
   2074 H2O + 1037 ATP + 1037 GTP + 26 Ala-tRNA(Ala) + 18 Arg-tRNA(Arg) + 23 Asn-tRNA(Asn) + 25 Asp-tRNA(Asp) + 4 Cys-tRNA(Cys) + 12 Gln-tRNA(Gln) + 32 Glu-tRNA(Glu) + 29 Gly-tRNA(Gly) + 9 His-tRNA(His) + 44 Ile-tRNA(Ile) + 51 Leu-tRNA(Leu) + 20 Lys-tRNA(Lys) + 20 Met-tRNA(Met) + 40 Phe-tRNA(Phe) + 16 Pro-tRNA(Pro) + 48 Ser-tRNA(Ser) + 36 Thr-tRNA(Thr) + 8 Trp-tRNA(Trp) + 15 Tyr-tRNA(Tyr) + 42 Val-tRNA(Val) → 2074 H+ + 2074 phosphate + 1037 ADP + 1037 GDP + 26 tRNA(Ala) + 18 tRNA(Arg) + 23 tRNA(Asn) + 25 tRNA(Asp) + 4 tRNA(Cys) + 12 tRNA(Gln) + 32 tRNA(Glu) + 29 tRNA(Gly) + 9 tRNA(His) + 44 tRNA(Ile) + 51 tRNA(Leu) + 20 tRNA(Lys) + 20 tRNA(Met) + 40 tRNA(Phe) + 16 tRNA(Pro) + 48 tRNA(Ser) + 36 tRNA(Thr) + 8 tRNA(Trp) + 15 tRNA(Tyr) + 42 tRNA(Val) + YAL022C_peptide  (cytoplasm)

436. YAL022C_Post_translation_PSTA_sec_RAC_complex
   YAL022C_peptide → YAL022C_translocate_1  (cytoplasm)

437. YAL022C_Post_translation_PSTA_sec_Ssa1_Ydj1_Snl1_complex
   H2O + ATP + YAL022C_translocate_1 → H+ + phosphate + ADP + YAL022C_translocate_2  (cytoplasm)

438. YAL022C_Post_translation_PSTA_sec_SEC61SEC63C_complex
   YAL022C_translocate_2 → YAL022C_translocate_3  (cytoplasm)

439. glycyl-tRNA synthetase (r_0512_2)
   ATP + L-glycine + tRNA(Gly) → AMP + diphosphate + Gly-tRNA(Gly)  (cytoplasm)
   Genes: GRS2 [YPR081C]

440. r_YAL023C_peptide_translation
   3042 H2O + 1521 ATP + 1521 GTP + 45 Ala-tRNA(Ala) + 33 Arg-tRNA(Arg) + 37 Asn-tRNA(Asn) + 36 Asp-tRNA(Asp) + 11 Cys-tRNA(Cys) + 22 Gln-tRNA(Gln) + 30 Glu-tRNA(Glu) + 50 Gly-tRNA(Gly) + 21 His-tRNA(His) + 39 Ile-tRNA(Ile) + 79 Leu-tRNA(Leu) + 34 Lys-tRNA(Lys) + 25 Met-tRNA(Met) + 51 Phe-tRNA(Phe) + 35 Pro-tRNA(Pro) + 67 Ser-tRNA(Ser) + 37 Thr-tRNA(Thr) + 27 Trp-tRNA(Trp) + 34 Tyr-tRNA(Tyr) + 47 Val-tRNA(Val) → 3042 H+ + 3042 phosphate + 1521 ADP + 1521 GDP + 45 tRNA(Ala) + 33 tRNA(Arg) + 37 tRNA(Asn) + 36 tRNA(Asp) + 11 tRNA(Cys) + 22 tRNA(Gln) + 30 tRNA(Glu) + 50 tRNA(Gly) + 21 tRNA(His) + 39 tRNA(Ile) + 79 tRNA(Leu) + 34 tRNA(Lys) + 25 tRNA(Met) + 51 tRNA(Phe) + 35 tRNA(Pro) + 67 tRNA(Ser) + 37 tRNA(Thr) + 27 tRNA(Trp) + 34 tRNA(Tyr) + 47 tRNA(Val) + YAL023C_peptide  (cytoplasm)

441. YAL023C_Post_translation_PSTA_sec_RAC_complex
   YAL023C_peptide → YAL023C_translocate_1  (cytoplasm)

442. YAL023C_Post_translation_PSTA_sec_Ssa1_Ydj1_Snl1_complex
   H2O + ATP + YAL023C_translocate_1 → H+ + phosphate + ADP + YAL023C_translocate_2  (cytoplasm)

443. YAL023C_Post_translation_PSTA_sec_SEC61SEC63C_complex
   YAL023C_translocate_2 → YAL023C_translocate_3  (cytoplasm)